Peptidoglycan biosynthesis in Listeria monocytogenes SLCC2540
Subsystem of Path2Models BMID000000142577, a genome-scale metabolic model of Listeria monocytogenes SLCC2540. It holds 13 reactions and 11 genes.
The model assigns no subsystems; reactions are grouped by the KEGG pathway of their KEGG reaction, so a group may be only a fragment of its pathway. Arrows are two-way because the pipeline did not curate directions.

- H(+) + UDP-N-acetylmuramoyl-L-alanyl-D-glutamyl-6-carboxy-L-lysyl-D-alanyl-D-alanine + ADP + phosphate <-> UDP-N-acetylmuramoyl-L-alanyl-D-gamma-glutamyl-meso-2,6-diaminoheptanedioate(4-) + ATP + D-alanyl-D-alanine in the intracellular. UDP-N-acetylmuramoyl-L-alanyl-D-glutamyl-meso-2,6-diaminoheptanedioate:D-alanyl-D-alanine ligase(ADP-forming) (EC 6.3.2.10, 6.3.2.15), encoded by LMOSLCC2540_0853.
- H(+) + D-alanyl-D-alanine + ADP + phosphate <-> 2 D-alanine zwitterion + ATP in the intracellular. D-alanine:D-alanine ligase (ADP-forming) (EC 6.3.2.4), encoded by LMOSLCC2540_0852.
- H(+) + ADP + UDP-N-acetyl-alpha-D-muramoyl-L-alanyl-gamma-D-glutamyl-L-lysyl-D-alanyl-D-alanine + phosphate <-> ATP + D-alanyl-D-alanine + UDP-N-acetylmuramoyl-L-alanyl-D-gamma-glutamyl-L-lysine(3-) in the intracellular. UDP-N-acetylmuramoyl-L-alanyl-D-glutamyl-L-lysine:alanyl-D-alanine ligase (ADP-forming) (EC 6.3.2.10), encoded by LMOSLCC2540_0853.
- H(+) + UDP-N-acetylmuramoyl-L-alanyl-D-gamma-glutamyl-meso-2,6-diaminoheptanedioate(4-) + ADP + phosphate <-> ATP + meso-2,6-diaminopimelic acid dizwitterion + UDP-N-acetylmuramoyl-L-alanyl-D-glutamate(4-) in the intracellular. UDP-N-acetylmuramoyl-L-alanyl-D-glutamate:(L)-meso-2,6-diaminoheptanedioate gamma-ligase (ADP-forming) (EC 6.3.2.13), encoded by LMOSLCC2540_2131.
- H(+) + ADP + phosphate + UDP-N-acetylmuramoyl-L-alanyl-D-glutamate(4-) <-> UDP-N-acetylmuramoyl-L-alaninate(3-) + ATP + D-glutamate in the intracellular. UDP-N-acetylmuramoyl-L-alanine:D-glutamate ligase(ADP-forming) (EC 6.3.2.9), encoded by LMOSLCC2540_2129.
- H(+) + UDP-N-acetylmuramoyl-L-alaninate(3-) + ADP + phosphate <-> ATP + L-alanine zwitterion + UDP-N-acetyl-alpha-D-muramate in the intracellular. UDP-N-acetylmuramate:L-alanine ligase (ADP-forming) (EC 6.3.2.8), encoded by LMOSLCC2540_1684.
- H(+) + NADH(2-) + UDP-N-acetyl-3-O-(1-carboxylatovinyl)-alpha-D-glucosamine <-> UDP-N-acetyl-alpha-D-muramate + NAD(+) in the intracellular. UDP-N-acetylmuramate:NADP+ oxidoreductase (EC 1.1.1.158), encoded by LMOSLCC2540_1498 or LMOSLCC2540_1499.
- H(+) + UDP-N-acetyl-3-O-(1-carboxylatovinyl)-alpha-D-glucosamine + NADPH <-> NADP(+) + UDP-N-acetyl-alpha-D-muramate in the intracellular. UDP-N-acetylmuramate:NADP+ oxidoreductase (EC 1.1.1.158), encoded by LMOSLCC2540_1498 or LMOSLCC2540_1499.
- H(+) + undecaprenyldiphosphonato-N-acetyl-(N-acetylglucosaminyl)muramoyl-L-alanyl-gamma-D-glutamyl-L-lysyl-D-alanyl-D-alanine + UDP <-> undecaprenyldiphosphonato-N-acetylmuramoyl-L-alanyl-D-gamma-glutamyl-L-lysyl-D-alanyl-D-alanine + UDP-N-acetyl-alpha-D-glucosamine(2-) in the intracellular. UDP-N-acetyl-D-glucosamine:N-acetyl-alpha-D-muramyl(oyl-L-Ala-gamma-D-Glu-L-Lys-D-Ala-D-Ala)-diphosphoundecaprenol 4-beta-N-acetylglucosaminlytransferase (EC 2.4.1.227), encoded by LMOSLCC2540_2128.
- undecaprenyldiphosphonato-N-acetylmuramoyl-L-alanyl-D-gamma-glutamyl-L-lysyl-D-alanyl-D-alanine + UMP(2-) <-> UDP-N-acetyl-alpha-D-muramoyl-L-alanyl-gamma-D-glutamyl-L-lysyl-D-alanyl-D-alanine + ditrans,octacis-undecaprenyl phosphate in the intracellular. UDPMurAc(oyl-L-Ala-D-gamma-Glu-L-Lys-D-Ala-D-Ala):undecaprenyl-phosphate phospho-N-acetylmuramoyl-pentapeptide-transferase (EC 2.7.8.13), encoded by LMOSLCC2540_2130.
- UDP-N-acetylmuramoyl-L-alanyl-D-glutamyl-6-carboxy-L-lysyl-D-alanyl-D-alanine + ditrans,octacis-undecaprenyl phosphate <-> N-acetylmuramoyl-L-alanyl-D-glutamyl-meso-2,6-diaminopimelyl-D-alanyl-D-alanine-diphosphoundecaprenol + UMP(2-) in the intracellular. UDP-N-acetylmuramoyl-L-alanyl-gamma-D-glutamyl-meso-2,6-diaminopimeloyl-D-alanyl-D-alanine:undecaprenyl-phosphate phospho-N-acetylmuramoyl-pentapeptide-transferase (EC 2.7.8.13), encoded by LMOSLCC2540_2130.
- H(+) + N-acetylmuramoyl-L-alanyl-D-glutamyl-meso-2,6-diaminopimelyl-D-alanyl-D-alanine-diphosphoundecaprenyl-N-acetylglucosamine + UDP <-> N-acetylmuramoyl-L-alanyl-D-glutamyl-meso-2,6-diaminopimelyl-D-alanyl-D-alanine-diphosphoundecaprenol + UDP-N-acetyl-alpha-D-glucosamine(2-) in the intracellular. UDP-N-acetyl-D-glucosamine:undecaprenyl-diphospho-N-acetylmuramoyl-L-alanyl-gamma-D-glutamyl-meso-2,6-diaminopimeloyl-D-alanyl-D-alanine 4-beta-N-acetylglucosaminlytransferase (EC 2.4.1.227), encoded by LMOSLCC2540_2128.
- UDP-N-acetyl-alpha-D-glucosamine(2-) + phosphoenolpyruvate <-> UDP-N-acetyl-3-O-(1-carboxylatovinyl)-alpha-D-glucosamine + phosphate in the intracellular. Phosphoenolpyruvate:UDP-N-acetyl-D-glucosamine 1-carboxyvinyl-transferase (EC 2.5.1.7), encoded by LMOSLCC2540_2559 or LMOSLCC2540_2585.